One subsystem of iAH991 (opencobra/cobratoolbox), a genome-scale metabolic model of Bacteroides thetaiotaomicron VPI-5482: 3 reactions and 3 genes.

1. Bile acid hydrolase (glycocholate)
   H2O + glycocholate -> proton + Cholate + Glycine  (cytosol)
   Genes: BT_1259 or BT_2086

2. 7-alpha-hydroxysteroid dehydrogenase
   Cholate + Nicotinamide adenine dinucleotide <-> proton + 3alpha,12alpha-Dihydroxy-7-oxo-5beta-cholanate + Nicotinamide adenine dinucleotide - reduced  (cytosol)
   Genes: BT_1911

3. Bile acid hydrolase (taurocholate)
   H2O + taurocholic acid -> proton + Cholate + Taurine  (cytosol)
   Genes: BT_1259 or BT_2086

Genes: BT_1911, BT_1259, BT_2086

Subsystem: Bile Acid Metabolism